521393.3 (emmamglass/ProbioticsAndWomensHealth): Exchange and demand reactions
Organism: Actinomyces timonensis DSM 23838
47 reactions.

Boundary reactions, extracellular, both ways: Citrulline; K+; L-Tryptophan; Adenosine; Nitrite; Oxaloacetate; Pyridoxol; Folate; Fe2+; Nicotinamide; Citrate; PAN; Thiamin; Riboflavin; Mn2+; L-Tyrosine; Cl-; L-Valine; L-Histidine; L-Cysteine; L-Phenylalanine; L-Leucine; Nitrate; Ca2+; L-Proline; Na+; Phosphate; L-Methionine; Cytidine; BIOT; Co2+; Mg; H+; H2O; L-Alanine; L-Arginine; L-Asparagine; L-Aspartate; L-Glutamine; L-Glutamate; Glycine; L-Isoleucine; L-Lysine; L-Serine; L-Threonine; D-Glucose.

Boundary reactions, cytosol, leaves the system: Biomass.